Steroid biosynthesis in Burkholderia phymatum (strain DSM 17167 / STM815)
Subsystem of Path2Models BMID000000141710, a genome-scale metabolic model of Burkholderia phymatum (strain DSM 17167 / STM815). It holds 3 reactions and 4 genes.
The model assigns no subsystems; reactions are grouped by the KEGG pathway of their KEGG reaction, so a group may be only a fragment of its pathway. Arrows are two-way because the pipeline did not curate directions.

1. farnesyl-diphosphate:farnesyl-diphosphate farnesyltransferase, EC 2.5.1.-, 2.5.1.103, 2.5.1.21, 2.5.1.96
   2 Farnesyl diphosphate <-> diphosphate(3-) + presqualene diphosphate  (intracellular)
   Genes: Bphy_5450 or MetaCyc_GI4Z_4213_MONOMER or MetaCyc_GI4Z_5528_MONOMER or MetaCyc_GI4Z_1029_MONOMER

2. presqualene-diphosphate diphosphate-lyase (reducing, squalene-forming), EC 1.3.1.-, 1.3.1.96, 2.5.1.21
   H(+) + presqualene diphosphate + NADPH <-> diphosphate(3-) + squalene + NADP(+)  (intracellular)
   Genes: Bphy_5450 or MetaCyc_GI4Z_4213_MONOMER or MetaCyc_GI4Z_5528_MONOMER or MetaCyc_GI4Z_1029_MONOMER

3. squalene,NADPH:oxygen oxidoreductase (2,3-epoxidizing), EC 1.14.13.132, 1.14.99.7
   H(+) + squalene + dioxygen + NADPH <-> (S)-2,3-epoxysqualene + H2O + NADP(+)  (intracellular)

Genes: Bphy_5450, MetaCyc_GI4Z_4213_MONOMER, MetaCyc_GI4Z_5528_MONOMER, MetaCyc_GI4Z_1029_MONOMER